One subsystem of 1852370.3 (emmamglass/ProbioticsAndWomensHealth), a genome-scale metabolic model of Prevotellamassilia timonensis: 12 reactions and 14 genes.
The model file names no subsystems; reactions are grouped by the subsystem or pathway that their identifiers have in BiGG, VMH, KEGG or MetaCyc, so a group may be only a fragment of its pathway.
Identifiers like alq:C7Y71_003980 are KEGG genes, often of other species, which seem to stand in for this genome's matching genes.

- Saccharopine + H2O + NAD <=> NADH + 2-Oxoglutarate + L-Lysine + H+ in the cytosol. N6-(L-1,3-Dicarboxypropyl)-L-Lysine:Nad+ Oxidoreductase (L-Lysine-Forming) (EC 1.5.1.7), encoded by alq:C7Y71_003980.
- 2-Oxoglutarate + LL-2,6-Diaminopimelate => H2O + L-Glutamate + H+ + tetrahydrodipicolinate in the cytosol. Ll-Dap Aminotransferase (EC 2.6.1.83), encoded by bcae:A4V03_10180 or bsa:Bacsa_2907.
- 2-Oxoglutarate + N-Succinyl-L-2,6-diaminopimelate <=> N-Succinyl-L-2-amino-6-oxopimelate + L-Glutamate in the cytosol. N-Succinyl-L-2,6-Diaminoheptanedioate:2-Oxoglutarate Amino-Transferase (EC 2.6.1.17), encoded by bfg:BF638R_0528.
- H2O + Succinyl-CoA + tetrahydrodipicolinate <=> N-Succinyl-L-2-amino-6-oxopimelate + CoA in the cytosol. Succinyl-Coa:2,3,4,5-Tetrahydropyridine-2,6-Dicarboxylate N-Succinyltransferase (EC 2.3.1.117), no gene assigned.
- tetrahydrodipicolinate + NAD <=> Dihydrodipicolinate + NADH + H+ in the cytosol. (S)-2,3,4,5-tetrahydropyridine-2,6-dicarboxylate:NAD(P)+ oxidoreductase (EC 1.3.1.26), encoded by alq:C7Y71_007725.
- NADP + tetrahydrodipicolinate <=> NADPH + H+ + Dihydrodipicolinate in the cytosol. (S)-2,3,4,5-tetrahydropyridine-2,6-dicarboxylate:NAD(P)+ oxidoreductase (EC 1.3.1.26), encoded by alq:C7Y71_007725.
- N-Succinyl-L-2,6-diaminopimelate + H2O <=> Succinate + LL-2,6-Diaminopimelate in the cytosol. N-Succinyl-LL-2,6-diaminoheptanedioate amidohydrolase (EC 3.5.1.18), encoded by sik:K710_1617.
- LL-2,6-Diaminopimelate <=> meso-2,6-Diaminopimelate in the cytosol. DAPE (EC 5.1.1.7), encoded by bdo:EL88_07310.
- meso-2,6-Diaminopimelate + UDP-N-acetylmuramoyl-L-alanyl-D-glutamate + ATP => UDP-N-acetylmuramoyl-L-alanyl-D-gamma-glutamyl-meso-2-6-diaminopimelate + ADP + Phosphate + H+ in the cytosol. Udp-N-Acetylmuramoyl-L-Alanyl-D-Glutamate:(L)-Meso-2,6-Diaminoheptanedioate Gamma-Ligase (Adp-Forming) (EC 6.3.2.13), encoded by smur:BWP33_05770 or alq:C7Y71_009310.
- Ala-Ala + ATP + UDP-N-acetylmuramoyl-L-alanyl-D-gamma-glutamyl-meso-2-6-diaminopimelate <=> UDP-N-acetylmuramoyl-L-alanyl-D-glutamyl-6-carboxy-L-lysyl-D-alanyl- D-alanine + ADP + Phosphate + H+ in the cytosol. UDP-N-acetylmuramoyl-L-alanyl-D-glutamyl-meso-2,6-diaminopimeloyl-D-alanyl-D-alanine synthetase (EC 6.3.2.10, 6.3.2.15), encoded by hmo:HM1_1592 or alq:C7Y71_010110 or slac:SKTS_14590.
- H+ + meso-2,6-Diaminopimelate => L-Lysine + CO2 in the cytosol. DAP-decarboxylase (EC 4.1.1.20), encoded by poc:NCTC13071_01585.
- H2O + NADP + meso-2,6-Diaminopimelate <=> L-2-Amino-6-oxopimelate + NADPH + NH3 + H+ in the cytosol. meso-2,6-diaminoheptanedioate:NADP+ oxidoreductase (deaminating) (EC 1.4.1.16), encoded by alq:C7Y71_009490.

Genes: smur:BWP33_05770, alq:C7Y71_009310, hmo:HM1_1592, alq:C7Y71_010110, slac:SKTS_14590, bdo:EL88_07310, poc:NCTC13071_01585, alq:C7Y71_007725, bcae:A4V03_10180, bsa:Bacsa_2907, alq:C7Y71_003980, alq:C7Y71_009490, sik:K710_1617, bfg:BF638R_0528

Subsystem: Lysine biosynthesis